Gut microbiome atlas model msp_0897: Cysteine and methionine metabolism
Organism: Candidatus Gastranaerophilales sp3 (metagenomic species pangenome msp_0897)
24 reactions.
The model file names no subsystems; reactions are grouped by the subsystem or pathway that their identifiers have in BiGG, VMH, KEGG or MetaCyc, so a group may be only a fragment of its pathway.

- Adenosine + Homocysteine => H2O + S-Adenosyl-homocysteine in the cytosol. S-Adenosyl-L-homocysteine hydrolase (EC 3.3.1.1), no gene assigned.
- H2O + S-Adenosyl-homocysteine <=> Adenine + S-Ribosylhomocysteine in the cytosol. S-Adenosyl-L-homocysteine homocysteinylribohydrolase (EC 3.2.2.9), no gene assigned.
- Phosphate + H+ + 5-Methylthioadenosine <=> Adenine + methylthioribose-1-phosphate in the cytosol. 5'-Methylthioadenosine:orthophosphate (EC 2.4.2.28), no gene assigned.
- methylthioribose-1-phosphate <=> methylthioribulose-1-phosphate in the cytosol. 5-Methylthio-5-deoxy-D-ribose-1-phosphate ketol-isomerase (EC 5.3.1.23), no gene assigned.
- methylthioribulose-1-phosphate => H2O + 2,3-diketo5-methylthio-1-phosphopentane in the cytosol. S-Methyl-5-thio-D-ribulose-1-phosphate hydro-lyase (EC 4.2.1.109), no gene assigned.
- Acetyl-CoA + L-Serine => CoA + O-Acetyl-L-serine in the cytosol. serine O-acetyltransferase (EC 2.3.1.30), no gene assigned.
- H2S + O-Acetyl-L-serine => Acetate + H+ + L-Cysteine in the cytosol. O3-Acetyl-L-serine acetate-lyase (adding hydrogen sulfide) (EC 2.5.1.47, 2.5.1.65, 4.2.99.8), no gene assigned.
- H2O + L-Cysteine => NH3 + Pyruvate + H2S in the cytosol. L-Cysteine L-homocysteine-lyase (deaminating) (EC 4.1.99.1, 4.4.1.1, 4.4.1.8), no gene assigned.
- H2O + L-Cystine <=> NH3 + Pyruvate + Thiocysteine in the cytosol. L-Cystine Lysteine-lyase (deaminating) (EC 4.4.1.1, 4.4.1.8), no gene assigned.
- 3-Sulfolactate <=> Pyruvate + Sulfite in the cytosol. 3-sulfolactate bisulfite-lyase (EC 4.4.1.24), no gene assigned.
- O2 + L-Cysteine => H+ + 3-Sulfinoalanine in the cytosol. L-Cysteine:oxygen oxidoreductase (EC 1.13.11.20), no gene assigned.
- 2-Oxoglutarate + L-Cysteine <=> L-Glutamate + Mercaptopyruvate in the cytosol. L-Cysteine:2-oxoglutarate aminotransferase (EC 2.6.1.3, 2.6.1.1), no gene assigned.
- 2-Oxoglutarate + L-Cysteate <=> L-Glutamate + 3-Sulfopyruvate in the cytosol. L-Cysteate:2-oxoglutarate aminotransferase (EC 2.6.1.1), no gene assigned.
- L-Glutamate + 3-Sulfinopyruvate => 2-Oxoglutarate + 3-Sulfinoalanine in the cytosol. 3-Sulfino-L-alanine:2-oxoglutarate aminotransferase (EC 2.6.1.1), no gene assigned.
- L-Glutamate + 4-methylthio 2-oxobutyrate <=> 2-Oxoglutarate + L-Methionine in the cytosol. 2-keto-4-methylthiobutyrate transamination (EC 2.6.1.5, 2.6.1.57), no gene assigned.
- H2O + ATP + L-Methionine <=> Phosphate + PPi + S-Adenosyl-L-methionine in the cytosol. ATP:L-methione S-adenosyltransferase (EC 2.5.1.6), no gene assigned.
- S-Adenosyl-L-methionine + H+ => CO2 + S-Adenosylmethioninamine in the cytosol. S-Adenosyl-L-methionine carboxy-lyase (EC 4.1.1.50), no gene assigned.
- Putrescine + S-Adenosylmethioninamine => H+ + 5-Methylthioadenosine + Spermidine in the cytosol. S-Adenosylmethioninamine:putrescine 3-aminopropyltransferase (EC 2.5.1.16), no gene assigned.
- Spermidine + S-Adenosylmethioninamine => H+ + 5-Methylthioadenosine + Spermine in the cytosol. S-Adenosylmethioninamine:putrescine 3-aminopropyltransferase (EC 2.5.1.16, 2.5.1.22), no gene assigned.
- S-Adenosyl-L-methionine + DNA cytosine => S-Adenosyl-homocysteine + H+ + DNA 5-methylcytosine in the cytosol. S-Adenosyl-L-methionine:DNA (cytosine-5-)-methyltransferase (EC 2.1.1.37), no gene assigned.
- NADH + H+ + Mercaptopyruvate => NAD + 3-Mercaptolactate in the cytosol. 3-Mercaptolactate:NAD+ oxidoreductase (EC 1.1.1.27), no gene assigned.
- L-Serine <=> H2O + Dehydroalanine in the cytosol. L-Serine hydro-lyase (deaminating) (EC 4.3.1.17), no gene assigned.
- 5-Methyltetrahydrofolate + Homocysteine => L-Methionine + Tetrahydrofolate in the cytosol. 5-Methyltetrahydrofolate:L-homocysteine S-methyltransferase (EC 2.1.1.13, 2.1.1.14), no gene assigned.
- Acetyl-CoA + L-Homoserine => CoA + O-Acetyl-L-homoserine in the cytosol. Acetyl-CoA:L-homoserine O-acetyltransferase (EC 2.3.1.31), no gene assigned.